modelSCE_EST (edkerk/pcSecYeastSpecies): Reactions with no subsystem (part 19 of 132)
Organism: Saccharomyces cerevisiae S288C
21264 reactions and 874 genes.

3432. PC (1-18:1, 2-18:1) diacylglycerol (1-16:0, 2-16:1) acyltransferase, ER membrane (r_2955_fwd)
   diglyceride (1-16:0, 2-16:1) + phosphatidylcholine (1-18:1, 2-18:1) -> triglyceride (1-16:0, 2-16:1, 3-18:1) + 1-acylglycerophosphocholine (18:1)  (endoplasmic reticulum membrane)
   Genes: LRO1

3433. PC (1-18:1, 2-18:1) diacylglycerol (1-18:0, 2-16:1) acyltransferase, ER membrane (r_2971_rvs)
   triglyceride (1-18:0, 2-16:1, 3-18:1) + 1-acylglycerophosphocholine (18:1) -> diglyceride (1-18:0, 2-16:1) + phosphatidylcholine (1-18:1, 2-18:1)  (endoplasmic reticulum membrane)
   Genes: LRO1

3434. PE (1-18:1, 2-16:1) diacylglycerol (1-18:0, 2-16:1) acyltransferase, ER membrane (r_2903_fwd)
   diglyceride (1-18:0, 2-16:1) + phosphatidylethanolamine (1-18:1, 2-16:1) -> triglyceride (1-18:0, 2-16:1, 3-16:1) + 1-acylglycerophosphoethanolamine (18:1)  (endoplasmic reticulum membrane)
   Genes: LRO1

3435. PE (1-18:1, 2-18:1) diacylglycerol (1-18:1, 2-16:1) acyltransferase, ER membrane (r_2915_rvs)
   triglyceride (1-18:1, 2-16:1, 3-18:1) + 1-acylglycerophosphoethanolamine (18:1) -> diglyceride (1-18:1, 2-16:1) + phosphatidylethanolamine (1-18:1, 2-18:1)  (endoplasmic reticulum membrane)
   Genes: LRO1

3436. cholinephosphotransferase (1-18:1, 2-16:1), ER membrane (r_2531_1)
   diglyceride (1-18:1, 2-16:1) + CDP-choline -> H+ + CMP + phosphatidylcholine (1-18:1, 2-16:1)  (endoplasmic reticulum membrane)
   Genes: EPT1

3437. PC (1-18:1, 2-16:1) diacylglycerol (1-16:1, 2-16:1) acyltransferase, ER membrane (r_2959_fwd)
   diglyceride (1-16:1, 2-16:1) + phosphatidylcholine (1-18:1, 2-16:1) -> triglyceride (1-16:1, 2-16:1, 3-16:1) + 1-acylglycerophosphocholine (18:1)  (endoplasmic reticulum membrane)
   Genes: LRO1

3438. PC (1-18:1, 2-16:1) diacylglycerol (1-18:1, 2-16:1) acyltransferase, ER membrane (r_2975_rvs)
   triglyceride (1-18:1, 2-16:1, 3-16:1) + 1-acylglycerophosphocholine (18:1) -> diglyceride (1-18:1, 2-16:1) + phosphatidylcholine (1-18:1, 2-16:1)  (endoplasmic reticulum membrane)
   Genes: LRO1

3439. cholinephosphotransferase (1-18:1, 2-16:1), ER membrane (r_2531_2)
   diglyceride (1-18:1, 2-16:1) + CDP-choline -> H+ + CMP + phosphatidylcholine (1-18:1, 2-16:1)  (endoplasmic reticulum membrane)
   Genes: CPT1

3440. PC (1-18:1, 2-16:1) diacylglycerol (1-18:0, 2-16:1) acyltransferase, ER membrane (r_2967_fwd)
   diglyceride (1-18:0, 2-16:1) + phosphatidylcholine (1-18:1, 2-16:1) -> triglyceride (1-18:0, 2-16:1, 3-16:1) + 1-acylglycerophosphocholine (18:1)  (endoplasmic reticulum membrane)
   Genes: LRO1

3441. PC (1-18:1, 2-18:1) diacylglycerol (1-18:1, 2-16:1) acyltransferase, ER membrane (r_2979_rvs)
   triglyceride (1-18:1, 2-16:1, 3-18:1) + 1-acylglycerophosphocholine (18:1) -> diglyceride (1-18:1, 2-16:1) + phosphatidylcholine (1-18:1, 2-18:1)  (endoplasmic reticulum membrane)
   Genes: LRO1

3442. PE (1-16:0, 2-16:1) diacylglycerol (1-18:1, 2-16:1) acyltransferase, ER membrane (r_2908_fwd)
   diglyceride (1-18:1, 2-16:1) + phosphatidylethanolamine (1-16:0, 2-16:1) -> triglyceride (1-18:1, 2-16:1, 3-16:1) + 1-acylglycerophosphoethanolamine (16:0)  (endoplasmic reticulum membrane)
   Genes: LRO1

3443. PC (1-16:0, 2-16:1) diacylglycerol (1-18:1, 2-16:1) acyltransferase, ER membrane (r_2972_rvs)
   triglyceride (1-18:1, 2-16:1, 3-16:1) + 1-acylglycerophosphocholine (16:0) -> diglyceride (1-18:1, 2-16:1) + phosphatidylcholine (1-16:0, 2-16:1)  (endoplasmic reticulum membrane)
   Genes: LRO1

3444. PE (1-16:1, 2-16:1) diacylglycerol (1-18:1, 2-16:1) acyltransferase, ER membrane (r_2909_fwd)
   diglyceride (1-18:1, 2-16:1) + phosphatidylethanolamine (1-16:1, 2-16:1) -> triglyceride (1-18:1, 2-16:1, 3-16:1) + 1-acylglycerophosphoethanolamine (16:1)  (endoplasmic reticulum membrane)
   Genes: LRO1

3445. PC (1-16:1, 2-16:1) diacylglycerol (1-18:1, 2-16:1) acyltransferase, ER membrane (r_2973_rvs)
   triglyceride (1-18:1, 2-16:1, 3-16:1) + 1-acylglycerophosphocholine (16:1) -> diglyceride (1-18:1, 2-16:1) + phosphatidylcholine (1-16:1, 2-16:1)  (endoplasmic reticulum membrane)
   Genes: LRO1

3446. PE (1-18:0, 2-16:1) diacylglycerol (1-18:1, 2-16:1) acyltransferase, ER membrane (r_2910_fwd)
   diglyceride (1-18:1, 2-16:1) + phosphatidylethanolamine (1-18:0, 2-16:1) -> triglyceride (1-18:1, 2-16:1, 3-16:1) + 1-acylglycerophosphoethanolamine (18:0)  (endoplasmic reticulum membrane)
   Genes: LRO1

3447. PC (1-18:0, 2-16:1) diacylglycerol (1-18:1, 2-16:1) acyltransferase, ER membrane (r_2974_rvs)
   triglyceride (1-18:1, 2-16:1, 3-16:1) + 1-acylglycerophosphocholine (18:0) -> diglyceride (1-18:1, 2-16:1) + phosphatidylcholine (1-18:0, 2-16:1)  (endoplasmic reticulum membrane)
   Genes: LRO1

3448. PE (1-18:1, 2-16:1) diacylglycerol (1-18:1, 2-16:1) acyltransferase, ER membrane (r_2911_fwd)
   diglyceride (1-18:1, 2-16:1) + phosphatidylethanolamine (1-18:1, 2-16:1) -> triglyceride (1-18:1, 2-16:1, 3-16:1) + 1-acylglycerophosphoethanolamine (18:1)  (endoplasmic reticulum membrane)
   Genes: LRO1

3449. PE (1-18:1, 2-18:1) diacylglycerol (1-16:0, 2-18:1) acyltransferase, ER membrane (r_2923_rvs)
   triglyceride (1-16:0, 2-18:1, 3-18:1) + 1-acylglycerophosphoethanolamine (18:1) -> diglyceride (1-16:0, 2-18:1) + phosphatidylethanolamine (1-18:1, 2-18:1)  (endoplasmic reticulum membrane)
   Genes: LRO1

3450. cholinephosphotransferase (1-16:0, 2-18:1), ER membrane (r_2532_1)
   diglyceride (1-16:0, 2-18:1) + CDP-choline -> H+ + CMP + phosphatidylcholine (1-16:0, 2-18:1)  (endoplasmic reticulum membrane)
   Genes: EPT1

3451. PC (1-16:0, 2-18:1) diacylglycerol (1-16:1, 2-16:1) acyltransferase, ER membrane (r_2960_fwd)
   diglyceride (1-16:1, 2-16:1) + phosphatidylcholine (1-16:0, 2-18:1) -> triglyceride (1-16:1, 2-16:1, 3-18:1) + 1-acylglycerophosphocholine (16:0)  (endoplasmic reticulum membrane)
   Genes: LRO1

3452. PC (1-16:0, 2-18:1) diacylglycerol (1-18:0, 2-16:1) acyltransferase, ER membrane (r_2968_rvs)
   triglyceride (1-18:0, 2-16:1, 3-18:1) + 1-acylglycerophosphocholine (16:0) -> diglyceride (1-18:0, 2-16:1) + phosphatidylcholine (1-16:0, 2-18:1)  (endoplasmic reticulum membrane)
   Genes: LRO1

3453. PE (1-16:0, 2-18:1) diacylglycerol (1-18:0, 2-16:1) acyltransferase, ER membrane (r_2904_fwd)
   diglyceride (1-18:0, 2-16:1) + phosphatidylethanolamine (1-16:0, 2-18:1) -> triglyceride (1-18:0, 2-16:1, 3-18:1) + 1-acylglycerophosphoethanolamine (16:0)  (endoplasmic reticulum membrane)
   Genes: LRO1

3454. PC (1-16:1, 2-18:1) diacylglycerol (1-18:0, 2-16:1) acyltransferase, ER membrane (r_2969_rvs)
   triglyceride (1-18:0, 2-16:1, 3-18:1) + 1-acylglycerophosphocholine (16:1) -> diglyceride (1-18:0, 2-16:1) + phosphatidylcholine (1-16:1, 2-18:1)  (endoplasmic reticulum membrane)
   Genes: LRO1

3455. PE (1-16:1, 2-18:1) diacylglycerol (1-18:0, 2-16:1) acyltransferase, ER membrane (r_2905_fwd)
   diglyceride (1-18:0, 2-16:1) + phosphatidylethanolamine (1-16:1, 2-18:1) -> triglyceride (1-18:0, 2-16:1, 3-18:1) + 1-acylglycerophosphoethanolamine (16:1)  (endoplasmic reticulum membrane)
   Genes: LRO1

3456. PC (1-18:0, 2-18:1) diacylglycerol (1-18:0, 2-16:1) acyltransferase, ER membrane (r_2970_rvs)
   triglyceride (1-18:0, 2-16:1, 3-18:1) + 1-acylglycerophosphocholine (18:0) -> diglyceride (1-18:0, 2-16:1) + phosphatidylcholine (1-18:0, 2-18:1)  (endoplasmic reticulum membrane)
   Genes: LRO1

3457. PE (1-18:0, 2-18:1) diacylglycerol (1-18:0, 2-16:1) acyltransferase, ER membrane (r_2906_fwd)
   diglyceride (1-18:0, 2-16:1) + phosphatidylethanolamine (1-18:0, 2-18:1) -> triglyceride (1-18:0, 2-16:1, 3-18:1) + 1-acylglycerophosphoethanolamine (18:0)  (endoplasmic reticulum membrane)
   Genes: LRO1

3458. PE (1-18:1, 2-18:1) diacylglycerol (1-18:0, 2-16:1) acyltransferase, ER membrane (r_2907_fwd)
   diglyceride (1-18:0, 2-16:1) + phosphatidylethanolamine (1-18:1, 2-18:1) -> triglyceride (1-18:0, 2-16:1, 3-18:1) + 1-acylglycerophosphoethanolamine (18:1)  (endoplasmic reticulum membrane)
   Genes: LRO1

3459. PE (1-18:1, 2-18:1) diacylglycerol (1-16:1, 2-18:1) acyltransferase, ER membrane (r_2931_rvs)
   triglyceride (1-16:1, 2-18:1, 3-18:1) + 1-acylglycerophosphoethanolamine (18:1) -> diglyceride (1-16:1, 2-18:1) + phosphatidylethanolamine (1-18:1, 2-18:1)  (endoplasmic reticulum membrane)
   Genes: LRO1

3460. cholinephosphotransferase (1-16:1, 2-18:1), ER membrane (r_2533_1)
   diglyceride (1-16:1, 2-18:1) + CDP-choline -> H+ + CMP + phosphatidylcholine (1-16:1, 2-18:1)  (endoplasmic reticulum membrane)
   Genes: EPT1

3461. PC (1-16:1, 2-18:1) diacylglycerol (1-16:1, 2-16:1) acyltransferase, ER membrane (r_2961_fwd)
   diglyceride (1-16:1, 2-16:1) + phosphatidylcholine (1-16:1, 2-18:1) -> triglyceride (1-16:1, 2-16:1, 3-18:1) + 1-acylglycerophosphocholine (16:1)  (endoplasmic reticulum membrane)
   Genes: LRO1

3462. PC (1-16:1, 2-18:1) diacylglycerol (1-18:1, 2-16:1) acyltransferase, ER membrane (r_2977_rvs)
   triglyceride (1-18:1, 2-16:1, 3-18:1) + 1-acylglycerophosphocholine (16:1) -> diglyceride (1-18:1, 2-16:1) + phosphatidylcholine (1-16:1, 2-18:1)  (endoplasmic reticulum membrane)
   Genes: LRO1

3463. PE (1-16:0, 2-18:1) diacylglycerol (1-18:1, 2-16:1) acyltransferase, ER membrane (r_2912_fwd)
   diglyceride (1-18:1, 2-16:1) + phosphatidylethanolamine (1-16:0, 2-18:1) -> triglyceride (1-18:1, 2-16:1, 3-18:1) + 1-acylglycerophosphoethanolamine (16:0)  (endoplasmic reticulum membrane)
   Genes: LRO1

3464. PC (1-16:0, 2-18:1) diacylglycerol (1-18:1, 2-16:1) acyltransferase, ER membrane (r_2976_rvs)
   triglyceride (1-18:1, 2-16:1, 3-18:1) + 1-acylglycerophosphocholine (16:0) -> diglyceride (1-18:1, 2-16:1) + phosphatidylcholine (1-16:0, 2-18:1)  (endoplasmic reticulum membrane)
   Genes: LRO1

3465. PE (1-16:1, 2-18:1) diacylglycerol (1-18:1, 2-16:1) acyltransferase, ER membrane (r_2913_fwd)
   diglyceride (1-18:1, 2-16:1) + phosphatidylethanolamine (1-16:1, 2-18:1) -> triglyceride (1-18:1, 2-16:1, 3-18:1) + 1-acylglycerophosphoethanolamine (16:1)  (endoplasmic reticulum membrane)
   Genes: LRO1

3466. PC (1-18:0, 2-18:1) diacylglycerol (1-18:1, 2-16:1) acyltransferase, ER membrane (r_2978_rvs)
   triglyceride (1-18:1, 2-16:1, 3-18:1) + 1-acylglycerophosphocholine (18:0) -> diglyceride (1-18:1, 2-16:1) + phosphatidylcholine (1-18:0, 2-18:1)  (endoplasmic reticulum membrane)
   Genes: LRO1

3467. PE (1-18:0, 2-18:1) diacylglycerol (1-18:1, 2-16:1) acyltransferase, ER membrane (r_2914_fwd)
   diglyceride (1-18:1, 2-16:1) + phosphatidylethanolamine (1-18:0, 2-18:1) -> triglyceride (1-18:1, 2-16:1, 3-18:1) + 1-acylglycerophosphoethanolamine (18:0)  (endoplasmic reticulum membrane)
   Genes: LRO1

3468. PE (1-18:1, 2-18:1) diacylglycerol (1-18:1, 2-16:1) acyltransferase, ER membrane (r_2915_fwd)
   diglyceride (1-18:1, 2-16:1) + phosphatidylethanolamine (1-18:1, 2-18:1) -> triglyceride (1-18:1, 2-16:1, 3-18:1) + 1-acylglycerophosphoethanolamine (18:1)  (endoplasmic reticulum membrane)
   Genes: LRO1

3469. PE (1-18:1, 2-18:1) diacylglycerol (1-18:0, 2-18:1) acyltransferase, ER membrane (r_2939_rvs)
   triglyceride (1-18:0, 2-18:1, 3-18:1) + 1-acylglycerophosphoethanolamine (18:1) -> diglyceride (1-18:0, 2-18:1) + phosphatidylethanolamine (1-18:1, 2-18:1)  (endoplasmic reticulum membrane)
   Genes: LRO1

3470. cholinephosphotransferase (1-18:0, 2-18:1), ER membrane (r_2534_1)
   diglyceride (1-18:0, 2-18:1) + CDP-choline -> H+ + CMP + phosphatidylcholine (1-18:0, 2-18:1)  (endoplasmic reticulum membrane)
   Genes: EPT1

3471. PC (1-18:0, 2-18:1) diacylglycerol (1-16:1, 2-16:1) acyltransferase, ER membrane (r_2962_fwd)
   diglyceride (1-16:1, 2-16:1) + phosphatidylcholine (1-18:0, 2-18:1) -> triglyceride (1-16:1, 2-16:1, 3-18:1) + 1-acylglycerophosphocholine (18:0)  (endoplasmic reticulum membrane)
   Genes: LRO1

3472. PC (1-18:0, 2-16:1) diacylglycerol (1-16:0, 2-18:1) acyltransferase, ER membrane (r_2982_rvs)
   triglyceride (1-16:0, 2-18:1, 3-16:1) + 1-acylglycerophosphocholine (18:0) -> diglyceride (1-16:0, 2-18:1) + phosphatidylcholine (1-18:0, 2-16:1)  (endoplasmic reticulum membrane)
   Genes: LRO1

3473. cholinephosphotransferase (1-16:0, 2-18:1), ER membrane (r_2532_2)
   diglyceride (1-16:0, 2-18:1) + CDP-choline -> H+ + CMP + phosphatidylcholine (1-16:0, 2-18:1)  (endoplasmic reticulum membrane)
   Genes: CPT1

3474. PC (1-16:0, 2-18:1) diacylglycerol (1-18:0, 2-16:1) acyltransferase, ER membrane (r_2968_fwd)
   diglyceride (1-18:0, 2-16:1) + phosphatidylcholine (1-16:0, 2-18:1) -> triglyceride (1-18:0, 2-16:1, 3-18:1) + 1-acylglycerophosphocholine (16:0)  (endoplasmic reticulum membrane)
   Genes: LRO1

3475. PC (1-16:0, 2-16:1) diacylglycerol (1-16:0, 2-18:1) acyltransferase, ER membrane (r_2980_rvs)
   triglyceride (1-16:0, 2-18:1, 3-16:1) + 1-acylglycerophosphocholine (16:0) -> diglyceride (1-16:0, 2-18:1) + phosphatidylcholine (1-16:0, 2-16:1)  (endoplasmic reticulum membrane)
   Genes: LRO1

3476. PE (1-16:0, 2-16:1) diacylglycerol (1-16:0, 2-18:1) acyltransferase, ER membrane (r_2916_fwd)
   diglyceride (1-16:0, 2-18:1) + phosphatidylethanolamine (1-16:0, 2-16:1) -> triglyceride (1-16:0, 2-18:1, 3-16:1) + 1-acylglycerophosphoethanolamine (16:0)  (endoplasmic reticulum membrane)
   Genes: LRO1

3477. PC (1-16:1, 2-16:1) diacylglycerol (1-16:0, 2-18:1) acyltransferase, ER membrane (r_2981_rvs)
   triglyceride (1-16:0, 2-18:1, 3-16:1) + 1-acylglycerophosphocholine (16:1) -> diglyceride (1-16:0, 2-18:1) + phosphatidylcholine (1-16:1, 2-16:1)  (endoplasmic reticulum membrane)
   Genes: LRO1

3478. PE (1-16:1, 2-16:1) diacylglycerol (1-16:0, 2-18:1) acyltransferase, ER membrane (r_2917_fwd)
   diglyceride (1-16:0, 2-18:1) + phosphatidylethanolamine (1-16:1, 2-16:1) -> triglyceride (1-16:0, 2-18:1, 3-16:1) + 1-acylglycerophosphoethanolamine (16:1)  (endoplasmic reticulum membrane)
   Genes: LRO1

3479. PC (1-18:1, 2-16:1) diacylglycerol (1-16:0, 2-18:1) acyltransferase, ER membrane (r_2983_rvs)
   triglyceride (1-16:0, 2-18:1, 3-16:1) + 1-acylglycerophosphocholine (18:1) -> diglyceride (1-16:0, 2-18:1) + phosphatidylcholine (1-18:1, 2-16:1)  (endoplasmic reticulum membrane)
   Genes: LRO1

3480. PE (1-18:0, 2-16:1) diacylglycerol (1-16:0, 2-18:1) acyltransferase, ER membrane (r_2918_fwd)
   diglyceride (1-16:0, 2-18:1) + phosphatidylethanolamine (1-18:0, 2-16:1) -> triglyceride (1-16:0, 2-18:1, 3-16:1) + 1-acylglycerophosphoethanolamine (18:0)  (endoplasmic reticulum membrane)
   Genes: LRO1

3481. PE (1-18:1, 2-16:1) diacylglycerol (1-16:0, 2-18:1) acyltransferase, ER membrane (r_2919_fwd)
   diglyceride (1-16:0, 2-18:1) + phosphatidylethanolamine (1-18:1, 2-16:1) -> triglyceride (1-16:0, 2-18:1, 3-16:1) + 1-acylglycerophosphoethanolamine (18:1)  (endoplasmic reticulum membrane)
   Genes: LRO1

3482. PE (1-18:1, 2-18:1) diacylglycerol (1-18:1, 2-18:1) acyltransferase, ER membrane (r_2947_rvs)
   triglyceride (1-18:1, 2-18:1, 3-18:1) + 1-acylglycerophosphoethanolamine (18:1) -> diglyceride (1-18:1, 2-18:1) + phosphatidylethanolamine (1-18:1, 2-18:1)  (endoplasmic reticulum membrane)
   Genes: LRO1

3483. cholinephosphotransferase (1-18:1, 2-18:1), ER membrane (r_2535_1)
   diglyceride (1-18:1, 2-18:1) + CDP-choline -> H+ + CMP + phosphatidylcholine (1-18:1, 2-18:1)  (endoplasmic reticulum membrane)
   Genes: EPT1

3484. PC (1-18:1, 2-18:1) diacylglycerol (1-16:1, 2-16:1) acyltransferase, ER membrane (r_2963_fwd)
   diglyceride (1-16:1, 2-16:1) + phosphatidylcholine (1-18:1, 2-18:1) -> triglyceride (1-16:1, 2-16:1, 3-18:1) + 1-acylglycerophosphocholine (18:1)  (endoplasmic reticulum membrane)
   Genes: LRO1

3485. PC (1-18:1, 2-18:1) diacylglycerol (1-16:0, 2-18:1) acyltransferase, ER membrane (r_2987_rvs)
   triglyceride (1-16:0, 2-18:1, 3-18:1) + 1-acylglycerophosphocholine (18:1) -> diglyceride (1-16:0, 2-18:1) + phosphatidylcholine (1-18:1, 2-18:1)  (endoplasmic reticulum membrane)
   Genes: LRO1

3486. PE (1-16:0, 2-18:1) diacylglycerol (1-16:0, 2-18:1) acyltransferase, ER membrane (r_2920_fwd)
   diglyceride (1-16:0, 2-18:1) + phosphatidylethanolamine (1-16:0, 2-18:1) -> triglyceride (1-16:0, 2-18:1, 3-18:1) + 1-acylglycerophosphoethanolamine (16:0)  (endoplasmic reticulum membrane)
   Genes: LRO1

3487. PC (1-16:0, 2-18:1) diacylglycerol (1-16:0, 2-18:1) acyltransferase, ER membrane (r_2984_rvs)
   triglyceride (1-16:0, 2-18:1, 3-18:1) + 1-acylglycerophosphocholine (16:0) -> diglyceride (1-16:0, 2-18:1) + phosphatidylcholine (1-16:0, 2-18:1)  (endoplasmic reticulum membrane)
   Genes: LRO1

3488. PE (1-16:1, 2-18:1) diacylglycerol (1-16:0, 2-18:1) acyltransferase, ER membrane (r_2921_fwd)
   diglyceride (1-16:0, 2-18:1) + phosphatidylethanolamine (1-16:1, 2-18:1) -> triglyceride (1-16:0, 2-18:1, 3-18:1) + 1-acylglycerophosphoethanolamine (16:1)  (endoplasmic reticulum membrane)
   Genes: LRO1

3489. PC (1-16:1, 2-18:1) diacylglycerol (1-16:0, 2-18:1) acyltransferase, ER membrane (r_2985_rvs)
   triglyceride (1-16:0, 2-18:1, 3-18:1) + 1-acylglycerophosphocholine (16:1) -> diglyceride (1-16:0, 2-18:1) + phosphatidylcholine (1-16:1, 2-18:1)  (endoplasmic reticulum membrane)
   Genes: LRO1

3490. PE (1-18:0, 2-18:1) diacylglycerol (1-16:0, 2-18:1) acyltransferase, ER membrane (r_2922_fwd)
   diglyceride (1-16:0, 2-18:1) + phosphatidylethanolamine (1-18:0, 2-18:1) -> triglyceride (1-16:0, 2-18:1, 3-18:1) + 1-acylglycerophosphoethanolamine (18:0)  (endoplasmic reticulum membrane)
   Genes: LRO1

3491. PC (1-18:0, 2-18:1) diacylglycerol (1-16:0, 2-18:1) acyltransferase, ER membrane (r_2986_rvs)
   triglyceride (1-16:0, 2-18:1, 3-18:1) + 1-acylglycerophosphocholine (18:0) -> diglyceride (1-16:0, 2-18:1) + phosphatidylcholine (1-18:0, 2-18:1)  (endoplasmic reticulum membrane)
   Genes: LRO1

3492. PE (1-18:1, 2-18:1) diacylglycerol (1-16:0, 2-18:1) acyltransferase, ER membrane (r_2923_fwd)
   diglyceride (1-16:0, 2-18:1) + phosphatidylethanolamine (1-18:1, 2-18:1) -> triglyceride (1-16:0, 2-18:1, 3-18:1) + 1-acylglycerophosphoethanolamine (18:1)  (endoplasmic reticulum membrane)
   Genes: LRO1

3493. PC (1-16:0, 2-16:1) diacylglycerol (1-16:0, 2-18:1) acyltransferase, ER membrane (r_2980_fwd)
   diglyceride (1-16:0, 2-18:1) + phosphatidylcholine (1-16:0, 2-16:1) -> triglyceride (1-16:0, 2-18:1, 3-16:1) + 1-acylglycerophosphocholine (16:0)  (endoplasmic reticulum membrane)
   Genes: LRO1

3494. PC (1-16:0, 2-16:1) diacylglycerol (1-16:1, 2-18:1) acyltransferase, ER membrane (r_2988_rvs)
   triglyceride (1-16:1, 2-18:1, 3-16:1) + 1-acylglycerophosphocholine (16:0) -> diglyceride (1-16:1, 2-18:1) + phosphatidylcholine (1-16:0, 2-16:1)  (endoplasmic reticulum membrane)
   Genes: LRO1

3495. cholinephosphotransferase (1-16:1, 2-18:1), ER membrane (r_2533_2)
   diglyceride (1-16:1, 2-18:1) + CDP-choline -> H+ + CMP + phosphatidylcholine (1-16:1, 2-18:1)  (endoplasmic reticulum membrane)
   Genes: CPT1

3496. PC (1-16:1, 2-18:1) diacylglycerol (1-18:0, 2-16:1) acyltransferase, ER membrane (r_2969_fwd)
   diglyceride (1-18:0, 2-16:1) + phosphatidylcholine (1-16:1, 2-18:1) -> triglyceride (1-18:0, 2-16:1, 3-18:1) + 1-acylglycerophosphocholine (16:1)  (endoplasmic reticulum membrane)
   Genes: LRO1

3497. PC (1-16:1, 2-16:1) diacylglycerol (1-16:1, 2-18:1) acyltransferase, ER membrane (r_2989_rvs)
   triglyceride (1-16:1, 2-18:1, 3-16:1) + 1-acylglycerophosphocholine (16:1) -> diglyceride (1-16:1, 2-18:1) + phosphatidylcholine (1-16:1, 2-16:1)  (endoplasmic reticulum membrane)
   Genes: LRO1

3498. PE (1-16:0, 2-16:1) diacylglycerol (1-16:1, 2-18:1) acyltransferase, ER membrane (r_2924_fwd)
   diglyceride (1-16:1, 2-18:1) + phosphatidylethanolamine (1-16:0, 2-16:1) -> triglyceride (1-16:1, 2-18:1, 3-16:1) + 1-acylglycerophosphoethanolamine (16:0)  (endoplasmic reticulum membrane)
   Genes: LRO1

3499. PC (1-18:0, 2-16:1) diacylglycerol (1-16:1, 2-18:1) acyltransferase, ER membrane (r_2990_rvs)
   triglyceride (1-16:1, 2-18:1, 3-16:1) + 1-acylglycerophosphocholine (18:0) -> diglyceride (1-16:1, 2-18:1) + phosphatidylcholine (1-18:0, 2-16:1)  (endoplasmic reticulum membrane)
   Genes: LRO1

3500. PE (1-16:1, 2-16:1) diacylglycerol (1-16:1, 2-18:1) acyltransferase, ER membrane (r_2925_fwd)
   diglyceride (1-16:1, 2-18:1) + phosphatidylethanolamine (1-16:1, 2-16:1) -> triglyceride (1-16:1, 2-18:1, 3-16:1) + 1-acylglycerophosphoethanolamine (16:1)  (endoplasmic reticulum membrane)
   Genes: LRO1

3501. PC (1-18:1, 2-16:1) diacylglycerol (1-16:1, 2-18:1) acyltransferase, ER membrane (r_2991_rvs)
   triglyceride (1-16:1, 2-18:1, 3-16:1) + 1-acylglycerophosphocholine (18:1) -> diglyceride (1-16:1, 2-18:1) + phosphatidylcholine (1-18:1, 2-16:1)  (endoplasmic reticulum membrane)
   Genes: LRO1

3502. PE (1-18:0, 2-16:1) diacylglycerol (1-16:1, 2-18:1) acyltransferase, ER membrane (r_2926_fwd)
   diglyceride (1-16:1, 2-18:1) + phosphatidylethanolamine (1-18:0, 2-16:1) -> triglyceride (1-16:1, 2-18:1, 3-16:1) + 1-acylglycerophosphoethanolamine (18:0)  (endoplasmic reticulum membrane)
   Genes: LRO1

3503. PE (1-18:1, 2-16:1) diacylglycerol (1-16:1, 2-18:1) acyltransferase, ER membrane (r_2927_fwd)
   diglyceride (1-16:1, 2-18:1) + phosphatidylethanolamine (1-18:1, 2-16:1) -> triglyceride (1-16:1, 2-18:1, 3-16:1) + 1-acylglycerophosphoethanolamine (18:1)  (endoplasmic reticulum membrane)
   Genes: LRO1

3504. PE (1-16:0, 2-18:1) diacylglycerol (1-16:1, 2-18:1) acyltransferase, ER membrane (r_2928_fwd)
   diglyceride (1-16:1, 2-18:1) + phosphatidylethanolamine (1-16:0, 2-18:1) -> triglyceride (1-16:1, 2-18:1, 3-18:1) + 1-acylglycerophosphoethanolamine (16:0)  (endoplasmic reticulum membrane)
   Genes: LRO1

3505. PC (1-16:0, 2-18:1) diacylglycerol (1-16:1, 2-18:1) acyltransferase, ER membrane (r_2992_rvs)
   triglyceride (1-16:1, 2-18:1, 3-18:1) + 1-acylglycerophosphocholine (16:0) -> diglyceride (1-16:1, 2-18:1) + phosphatidylcholine (1-16:0, 2-18:1)  (endoplasmic reticulum membrane)
   Genes: LRO1

3506. PE (1-16:1, 2-18:1) diacylglycerol (1-16:1, 2-18:1) acyltransferase, ER membrane (r_2929_fwd)
   diglyceride (1-16:1, 2-18:1) + phosphatidylethanolamine (1-16:1, 2-18:1) -> triglyceride (1-16:1, 2-18:1, 3-18:1) + 1-acylglycerophosphoethanolamine (16:1)  (endoplasmic reticulum membrane)
   Genes: LRO1

3507. PC (1-16:1, 2-18:1) diacylglycerol (1-16:1, 2-18:1) acyltransferase, ER membrane (r_2993_rvs)
   triglyceride (1-16:1, 2-18:1, 3-18:1) + 1-acylglycerophosphocholine (16:1) -> diglyceride (1-16:1, 2-18:1) + phosphatidylcholine (1-16:1, 2-18:1)  (endoplasmic reticulum membrane)
   Genes: LRO1

3508. PE (1-18:0, 2-18:1) diacylglycerol (1-16:1, 2-18:1) acyltransferase, ER membrane (r_2930_fwd)
   diglyceride (1-16:1, 2-18:1) + phosphatidylethanolamine (1-18:0, 2-18:1) -> triglyceride (1-16:1, 2-18:1, 3-18:1) + 1-acylglycerophosphoethanolamine (18:0)  (endoplasmic reticulum membrane)
   Genes: LRO1

3509. PC (1-18:0, 2-18:1) diacylglycerol (1-16:1, 2-18:1) acyltransferase, ER membrane (r_2994_rvs)
   triglyceride (1-16:1, 2-18:1, 3-18:1) + 1-acylglycerophosphocholine (18:0) -> diglyceride (1-16:1, 2-18:1) + phosphatidylcholine (1-18:0, 2-18:1)  (endoplasmic reticulum membrane)
   Genes: LRO1

3510. PE (1-18:1, 2-18:1) diacylglycerol (1-16:1, 2-18:1) acyltransferase, ER membrane (r_2931_fwd)
   diglyceride (1-16:1, 2-18:1) + phosphatidylethanolamine (1-18:1, 2-18:1) -> triglyceride (1-16:1, 2-18:1, 3-18:1) + 1-acylglycerophosphoethanolamine (18:1)  (endoplasmic reticulum membrane)
   Genes: LRO1

3511. PC (1-18:1, 2-18:1) diacylglycerol (1-16:1, 2-18:1) acyltransferase, ER membrane (r_2995_rvs)
   triglyceride (1-16:1, 2-18:1, 3-18:1) + 1-acylglycerophosphocholine (18:1) -> diglyceride (1-16:1, 2-18:1) + phosphatidylcholine (1-18:1, 2-18:1)  (endoplasmic reticulum membrane)
   Genes: LRO1

3512. PC (1-16:0, 2-16:1) diacylglycerol (1-16:1, 2-18:1) acyltransferase, ER membrane (r_2988_fwd)
   diglyceride (1-16:1, 2-18:1) + phosphatidylcholine (1-16:0, 2-16:1) -> triglyceride (1-16:1, 2-18:1, 3-16:1) + 1-acylglycerophosphocholine (16:0)  (endoplasmic reticulum membrane)
   Genes: LRO1

3513. PC (1-16:0, 2-16:1) diacylglycerol (1-18:0, 2-18:1) acyltransferase, ER membrane (r_2996_rvs)
   triglyceride (1-18:0, 2-18:1, 3-16:1) + 1-acylglycerophosphocholine (16:0) -> diglyceride (1-18:0, 2-18:1) + phosphatidylcholine (1-16:0, 2-16:1)  (endoplasmic reticulum membrane)
   Genes: LRO1

3514. cholinephosphotransferase (1-18:0, 2-18:1), ER membrane (r_2534_2)
   diglyceride (1-18:0, 2-18:1) + CDP-choline -> H+ + CMP + phosphatidylcholine (1-18:0, 2-18:1)  (endoplasmic reticulum membrane)
   Genes: CPT1

3515. PC (1-18:0, 2-18:1) diacylglycerol (1-18:0, 2-16:1) acyltransferase, ER membrane (r_2970_fwd)
   diglyceride (1-18:0, 2-16:1) + phosphatidylcholine (1-18:0, 2-18:1) -> triglyceride (1-18:0, 2-16:1, 3-18:1) + 1-acylglycerophosphocholine (18:0)  (endoplasmic reticulum membrane)
   Genes: LRO1

3516. PC (1-18:0, 2-16:1) diacylglycerol (1-18:0, 2-18:1) acyltransferase, ER membrane (r_2998_rvs)
   triglyceride (1-18:0, 2-18:1, 3-16:1) + 1-acylglycerophosphocholine (18:0) -> diglyceride (1-18:0, 2-18:1) + phosphatidylcholine (1-18:0, 2-16:1)  (endoplasmic reticulum membrane)
   Genes: LRO1

3517. PE (1-16:0, 2-16:1) diacylglycerol (1-18:0, 2-18:1) acyltransferase, ER membrane (r_2932_fwd)
   diglyceride (1-18:0, 2-18:1) + phosphatidylethanolamine (1-16:0, 2-16:1) -> triglyceride (1-18:0, 2-18:1, 3-16:1) + 1-acylglycerophosphoethanolamine (16:0)  (endoplasmic reticulum membrane)
   Genes: LRO1

3518. PC (1-16:1, 2-16:1) diacylglycerol (1-18:0, 2-18:1) acyltransferase, ER membrane (r_2997_rvs)
   triglyceride (1-18:0, 2-18:1, 3-16:1) + 1-acylglycerophosphocholine (16:1) -> diglyceride (1-18:0, 2-18:1) + phosphatidylcholine (1-16:1, 2-16:1)  (endoplasmic reticulum membrane)
   Genes: LRO1

3519. PE (1-16:1, 2-16:1) diacylglycerol (1-18:0, 2-18:1) acyltransferase, ER membrane (r_2933_fwd)
   diglyceride (1-18:0, 2-18:1) + phosphatidylethanolamine (1-16:1, 2-16:1) -> triglyceride (1-18:0, 2-18:1, 3-16:1) + 1-acylglycerophosphoethanolamine (16:1)  (endoplasmic reticulum membrane)
   Genes: LRO1

3520. PC (1-18:1, 2-16:1) diacylglycerol (1-18:0, 2-18:1) acyltransferase, ER membrane (r_2999_rvs)
   triglyceride (1-18:0, 2-18:1, 3-16:1) + 1-acylglycerophosphocholine (18:1) -> diglyceride (1-18:0, 2-18:1) + phosphatidylcholine (1-18:1, 2-16:1)  (endoplasmic reticulum membrane)
   Genes: LRO1

3521. PE (1-18:0, 2-16:1) diacylglycerol (1-18:0, 2-18:1) acyltransferase, ER membrane (r_2934_fwd)
   diglyceride (1-18:0, 2-18:1) + phosphatidylethanolamine (1-18:0, 2-16:1) -> triglyceride (1-18:0, 2-18:1, 3-16:1) + 1-acylglycerophosphoethanolamine (18:0)  (endoplasmic reticulum membrane)
   Genes: LRO1

3522. PE (1-18:1, 2-16:1) diacylglycerol (1-18:0, 2-18:1) acyltransferase, ER membrane (r_2935_fwd)
   diglyceride (1-18:0, 2-18:1) + phosphatidylethanolamine (1-18:1, 2-16:1) -> triglyceride (1-18:0, 2-18:1, 3-16:1) + 1-acylglycerophosphoethanolamine (18:1)  (endoplasmic reticulum membrane)
   Genes: LRO1

3523. PE (1-16:0, 2-18:1) diacylglycerol (1-18:0, 2-18:1) acyltransferase, ER membrane (r_2936_fwd)
   diglyceride (1-18:0, 2-18:1) + phosphatidylethanolamine (1-16:0, 2-18:1) -> triglyceride (1-18:0, 2-18:1, 3-18:1) + 1-acylglycerophosphoethanolamine (16:0)  (endoplasmic reticulum membrane)
   Genes: LRO1

3524. PC (1-16:0, 2-18:1) diacylglycerol (1-18:0, 2-18:1) acyltransferase, ER membrane (r_3000_rvs)
   triglyceride (1-18:0, 2-18:1, 3-18:1) + 1-acylglycerophosphocholine (16:0) -> diglyceride (1-18:0, 2-18:1) + phosphatidylcholine (1-16:0, 2-18:1)  (endoplasmic reticulum membrane)
   Genes: LRO1

3525. PE (1-16:1, 2-18:1) diacylglycerol (1-18:0, 2-18:1) acyltransferase, ER membrane (r_2937_fwd)
   diglyceride (1-18:0, 2-18:1) + phosphatidylethanolamine (1-16:1, 2-18:1) -> triglyceride (1-18:0, 2-18:1, 3-18:1) + 1-acylglycerophosphoethanolamine (16:1)  (endoplasmic reticulum membrane)
   Genes: LRO1

3526. PC (1-16:1, 2-18:1) diacylglycerol (1-18:0, 2-18:1) acyltransferase, ER membrane (r_3001_rvs)
   triglyceride (1-18:0, 2-18:1, 3-18:1) + 1-acylglycerophosphocholine (16:1) -> diglyceride (1-18:0, 2-18:1) + phosphatidylcholine (1-16:1, 2-18:1)  (endoplasmic reticulum membrane)
   Genes: LRO1

3527. PE (1-18:0, 2-18:1) diacylglycerol (1-18:0, 2-18:1) acyltransferase, ER membrane (r_2938_fwd)
   diglyceride (1-18:0, 2-18:1) + phosphatidylethanolamine (1-18:0, 2-18:1) -> triglyceride (1-18:0, 2-18:1, 3-18:1) + 1-acylglycerophosphoethanolamine (18:0)  (endoplasmic reticulum membrane)
   Genes: LRO1

3528. PC (1-18:0, 2-18:1) diacylglycerol (1-18:0, 2-18:1) acyltransferase, ER membrane (r_3002_rvs)
   triglyceride (1-18:0, 2-18:1, 3-18:1) + 1-acylglycerophosphocholine (18:0) -> diglyceride (1-18:0, 2-18:1) + phosphatidylcholine (1-18:0, 2-18:1)  (endoplasmic reticulum membrane)
   Genes: LRO1

3529. PE (1-18:1, 2-18:1) diacylglycerol (1-18:0, 2-18:1) acyltransferase, ER membrane (r_2939_fwd)
   diglyceride (1-18:0, 2-18:1) + phosphatidylethanolamine (1-18:1, 2-18:1) -> triglyceride (1-18:0, 2-18:1, 3-18:1) + 1-acylglycerophosphoethanolamine (18:1)  (endoplasmic reticulum membrane)
   Genes: LRO1

3530. PC (1-18:1, 2-18:1) diacylglycerol (1-18:0, 2-18:1) acyltransferase, ER membrane (r_3003_rvs)
   triglyceride (1-18:0, 2-18:1, 3-18:1) + 1-acylglycerophosphocholine (18:1) -> diglyceride (1-18:0, 2-18:1) + phosphatidylcholine (1-18:1, 2-18:1)  (endoplasmic reticulum membrane)
   Genes: LRO1

3531. PC (1-16:0, 2-16:1) diacylglycerol (1-18:0, 2-18:1) acyltransferase, ER membrane (r_2996_fwd)
   diglyceride (1-18:0, 2-18:1) + phosphatidylcholine (1-16:0, 2-16:1) -> triglyceride (1-18:0, 2-18:1, 3-16:1) + 1-acylglycerophosphocholine (16:0)  (endoplasmic reticulum membrane)
   Genes: LRO1

3532. PC (1-16:0, 2-16:1) diacylglycerol (1-18:1, 2-18:1) acyltransferase, ER membrane (r_3004_rvs)
   triglyceride (1-18:1, 2-18:1, 3-16:1) + 1-acylglycerophosphocholine (16:0) -> diglyceride (1-18:1, 2-18:1) + phosphatidylcholine (1-16:0, 2-16:1)  (endoplasmic reticulum membrane)
   Genes: LRO1

3533. cholinephosphotransferase (1-18:1, 2-18:1), ER membrane (r_2535_2)
   diglyceride (1-18:1, 2-18:1) + CDP-choline -> H+ + CMP + phosphatidylcholine (1-18:1, 2-18:1)  (endoplasmic reticulum membrane)
   Genes: CPT1

3534. PC (1-18:1, 2-18:1) diacylglycerol (1-18:0, 2-16:1) acyltransferase, ER membrane (r_2971_fwd)
   diglyceride (1-18:0, 2-16:1) + phosphatidylcholine (1-18:1, 2-18:1) -> triglyceride (1-18:0, 2-16:1, 3-18:1) + 1-acylglycerophosphocholine (18:1)  (endoplasmic reticulum membrane)
   Genes: LRO1

3535. PC (1-18:1, 2-16:1) diacylglycerol (1-18:1, 2-18:1) acyltransferase, ER membrane (r_3007_rvs)
   triglyceride (1-18:1, 2-18:1, 3-16:1) + 1-acylglycerophosphocholine (18:1) -> diglyceride (1-18:1, 2-18:1) + phosphatidylcholine (1-18:1, 2-16:1)  (endoplasmic reticulum membrane)
   Genes: LRO1

3536. PE (1-16:0, 2-16:1) diacylglycerol (1-18:1, 2-18:1) acyltransferase, ER membrane (r_2940_fwd)
   diglyceride (1-18:1, 2-18:1) + phosphatidylethanolamine (1-16:0, 2-16:1) -> triglyceride (1-18:1, 2-18:1, 3-16:1) + 1-acylglycerophosphoethanolamine (16:0)  (endoplasmic reticulum membrane)
   Genes: LRO1

3537. PC (1-16:1, 2-16:1) diacylglycerol (1-18:1, 2-18:1) acyltransferase, ER membrane (r_3005_rvs)
   triglyceride (1-18:1, 2-18:1, 3-16:1) + 1-acylglycerophosphocholine (16:1) -> diglyceride (1-18:1, 2-18:1) + phosphatidylcholine (1-16:1, 2-16:1)  (endoplasmic reticulum membrane)
   Genes: LRO1

3538. PE (1-16:1, 2-16:1) diacylglycerol (1-18:1, 2-18:1) acyltransferase, ER membrane (r_2941_fwd)
   diglyceride (1-18:1, 2-18:1) + phosphatidylethanolamine (1-16:1, 2-16:1) -> triglyceride (1-18:1, 2-18:1, 3-16:1) + 1-acylglycerophosphoethanolamine (16:1)  (endoplasmic reticulum membrane)
   Genes: LRO1

3539. PC (1-18:0, 2-16:1) diacylglycerol (1-18:1, 2-18:1) acyltransferase, ER membrane (r_3006_rvs)
   triglyceride (1-18:1, 2-18:1, 3-16:1) + 1-acylglycerophosphocholine (18:0) -> diglyceride (1-18:1, 2-18:1) + phosphatidylcholine (1-18:0, 2-16:1)  (endoplasmic reticulum membrane)
   Genes: LRO1

3540. PE (1-18:0, 2-16:1) diacylglycerol (1-18:1, 2-18:1) acyltransferase, ER membrane (r_2942_fwd)
   diglyceride (1-18:1, 2-18:1) + phosphatidylethanolamine (1-18:0, 2-16:1) -> triglyceride (1-18:1, 2-18:1, 3-16:1) + 1-acylglycerophosphoethanolamine (18:0)  (endoplasmic reticulum membrane)
   Genes: LRO1

3541. PE (1-18:1, 2-16:1) diacylglycerol (1-18:1, 2-18:1) acyltransferase, ER membrane (r_2943_fwd)
   diglyceride (1-18:1, 2-18:1) + phosphatidylethanolamine (1-18:1, 2-16:1) -> triglyceride (1-18:1, 2-18:1, 3-16:1) + 1-acylglycerophosphoethanolamine (18:1)  (endoplasmic reticulum membrane)
   Genes: LRO1

3542. PE (1-16:0, 2-18:1) diacylglycerol (1-18:1, 2-18:1) acyltransferase, ER membrane (r_2944_fwd)
   diglyceride (1-18:1, 2-18:1) + phosphatidylethanolamine (1-16:0, 2-18:1) -> triglyceride (1-18:1, 2-18:1, 3-18:1) + 1-acylglycerophosphoethanolamine (16:0)  (endoplasmic reticulum membrane)
   Genes: LRO1

3543. PC (1-16:0, 2-18:1) diacylglycerol (1-18:1, 2-18:1) acyltransferase, ER membrane (r_3008_rvs)
   triglyceride (1-18:1, 2-18:1, 3-18:1) + 1-acylglycerophosphocholine (16:0) -> diglyceride (1-18:1, 2-18:1) + phosphatidylcholine (1-16:0, 2-18:1)  (endoplasmic reticulum membrane)
   Genes: LRO1

3544. PE (1-16:1, 2-18:1) diacylglycerol (1-18:1, 2-18:1) acyltransferase, ER membrane (r_2945_fwd)
   diglyceride (1-18:1, 2-18:1) + phosphatidylethanolamine (1-16:1, 2-18:1) -> triglyceride (1-18:1, 2-18:1, 3-18:1) + 1-acylglycerophosphoethanolamine (16:1)  (endoplasmic reticulum membrane)
   Genes: LRO1

3545. PC (1-16:1, 2-18:1) diacylglycerol (1-18:1, 2-18:1) acyltransferase, ER membrane (r_3009_rvs)
   triglyceride (1-18:1, 2-18:1, 3-18:1) + 1-acylglycerophosphocholine (16:1) -> diglyceride (1-18:1, 2-18:1) + phosphatidylcholine (1-16:1, 2-18:1)  (endoplasmic reticulum membrane)
   Genes: LRO1

3546. PE (1-18:0, 2-18:1) diacylglycerol (1-18:1, 2-18:1) acyltransferase, ER membrane (r_2946_fwd)
   diglyceride (1-18:1, 2-18:1) + phosphatidylethanolamine (1-18:0, 2-18:1) -> triglyceride (1-18:1, 2-18:1, 3-18:1) + 1-acylglycerophosphoethanolamine (18:0)  (endoplasmic reticulum membrane)
   Genes: LRO1

3547. PC (1-18:0, 2-18:1) diacylglycerol (1-18:1, 2-18:1) acyltransferase, ER membrane (r_3010_rvs)
   triglyceride (1-18:1, 2-18:1, 3-18:1) + 1-acylglycerophosphocholine (18:0) -> diglyceride (1-18:1, 2-18:1) + phosphatidylcholine (1-18:0, 2-18:1)  (endoplasmic reticulum membrane)
   Genes: LRO1

3548. PE (1-18:1, 2-18:1) diacylglycerol (1-18:1, 2-18:1) acyltransferase, ER membrane (r_2947_fwd)
   diglyceride (1-18:1, 2-18:1) + phosphatidylethanolamine (1-18:1, 2-18:1) -> triglyceride (1-18:1, 2-18:1, 3-18:1) + 1-acylglycerophosphoethanolamine (18:1)  (endoplasmic reticulum membrane)
   Genes: LRO1

3549. PC (1-18:1, 2-18:1) diacylglycerol (1-18:1, 2-18:1) acyltransferase, ER membrane (r_3011_rvs)
   triglyceride (1-18:1, 2-18:1, 3-18:1) + 1-acylglycerophosphocholine (18:1) -> diglyceride (1-18:1, 2-18:1) + phosphatidylcholine (1-18:1, 2-18:1)  (endoplasmic reticulum membrane)
   Genes: LRO1

3550. PC (1-16:0, 2-16:1) diacylglycerol (1-18:1, 2-18:1) acyltransferase, ER membrane (r_3004_fwd)
   diglyceride (1-18:1, 2-18:1) + phosphatidylcholine (1-16:0, 2-16:1) -> triglyceride (1-18:1, 2-18:1, 3-16:1) + 1-acylglycerophosphocholine (16:0)  (endoplasmic reticulum membrane)
   Genes: LRO1

3551. LPC phospholipase B (16:0), ER membrane (r_3030)
   H2O + 1-acylglycerophosphocholine (16:0) -> H+ + palmitate + sn-glycero-3-phosphocholine  (endoplasmic reticulum membrane)
   Genes: NTE1

3552. fatty-acid--CoA ligase (hexadecanoate), ER membrane (r_2196_1_fwd)
   CoA + ATP + palmitate -> palmitoyl-CoA + AMP + diphosphate  (endoplasmic reticulum membrane)
   Genes: FAA4

3553. elongase II (3-oxooctadecanoyl-CoA) (r_2156)
   malonyl-CoA + H+ + palmitoyl-CoA -> CoA + CO2 + 3-oxooctadecanoyl-CoA  (endoplasmic reticulum membrane)
   Genes: ELO2

3554. B-ketoacyl-CoA reductase (3-hydroxyoctadecanoyl-CoA) (r_2163)
   H+ + 3-oxooctadecanoyl-CoA + NADPH -> NADP(+) + 3-hydroxyoctadecanoyl-CoA  (endoplasmic reticulum membrane)
   Genes: IFA38

3555. B-hydroxyacyl-CoA dehydratase (trans-octadec-2-enoyl-CoA) (r_2170_fwd)
   3-hydroxyoctadecanoyl-CoA -> H2O + trans-octadec-2-enoyl-CoA  (endoplasmic reticulum membrane)
   Genes: PHS1

3556. B-hydroxyacyl-CoA dehydratase (trans-octadec-2-enoyl-CoA) (r_2170_rvs)
   H2O + trans-octadec-2-enoyl-CoA -> 3-hydroxyoctadecanoyl-CoA  (endoplasmic reticulum membrane)
   Genes: PHS1

3557. trans-2-enoyl-CoA reductase (n-C18:0CoA) (r_2177)
   H+ + NADPH + trans-octadec-2-enoyl-CoA -> stearoyl-CoA + NADP(+)  (endoplasmic reticulum membrane)
   Genes: TSC13

3558. fatty-acid--CoA ligase (octadecanoate), ER membrane (r_2198_1_rvs)
   stearoyl-CoA + AMP + diphosphate -> CoA + ATP + stearate  (endoplasmic reticulum membrane)
   Genes: FAA4

3559. fatty-acid--CoA ligase (octadecanoate), ER membrane (r_2198_1_fwd)
   CoA + ATP + stearate -> stearoyl-CoA + AMP + diphosphate  (endoplasmic reticulum membrane)
   Genes: FAA4

3560. fatty-acid--CoA ligase (octadecanoate), ER membrane (r_2198_2_rvs)
   stearoyl-CoA + AMP + diphosphate -> CoA + ATP + stearate  (endoplasmic reticulum membrane)
   Genes: FAA1

3561. fatty-acid--CoA ligase (octadecanoate), ER membrane (r_2198_2_fwd)
   CoA + ATP + stearate -> stearoyl-CoA + AMP + diphosphate  (endoplasmic reticulum membrane)
   Genes: FAA1

3562. glycerol-3-phosphate acyltransferase (18:0), ER membrane (r_2310)
   stearoyl-CoA + glycerol 3-phosphate -> CoA + 1-acyl-sn-glycerol 3-phosphate (18:0)  (endoplasmic reticulum membrane)
   Genes: GPT2

3563. 1-acyl-sn-glycerol-3-phosphate acyltransferase (1-18:0, 2-16:1), ER membrane (r_2336)
   palmitoleoyl-CoA(4-) + 1-acyl-sn-glycerol 3-phosphate (18:0) -> CoA + phosphatidate (1-18:0, 2-16:1)  (endoplasmic reticulum membrane)
   Genes: ALE1

3564. CDP-diacylglycerol synthase (1-18:0, 2-16:1), ER membrane (r_2434_fwd)
   H+ + phosphatidate (1-18:0, 2-16:1) + CTP -> diphosphate + CDP-diacylglycerol (1-18:0, 2-16:1)  (endoplasmic reticulum membrane)
   Genes: CDS1